Cysteine and methionine metabolism in Rickettsia prowazekii str. NMRC Madrid E
Subsystem of 1290427.3 (emmamglass/Bacterial_Pathogens_GENRE_Database), a genome-scale metabolic model of Rickettsia prowazekii str. NMRC Madrid E. It holds 7 reactions and 6 genes.
The model file names no subsystems; reactions are grouped by the subsystem or pathway that their identifiers have in BiGG, VMH, KEGG or MetaCyc, so a group may be only a fragment of its pathway.
The model names genes by KEGG entries, such as daa:AKL17_2636. These are probably homologs, not this organism's own genes.

1. 5-Methyltetrahydrofolate:L-homocysteine S-methyltransferase (rxn35345_c), EC 2.1.1.13
   Homocysteine + 5-Methyltetrahydrofolate <=> L-Methionine + Tetrahydrofolate  (cytosol)
   Genes: daa:AKL17_2636

2. Methionine Adenosyltransferase (rxn28979_c), EC 2.5.1.6
   H2O + ATP + L-Methionine => Phosphate + PPi + S-Adenosyl-L-methionine + H+  (cytosol)
   Genes: rpn:H374_2690 or rpo:MA1_03760

3. DNA (cytosine-5-)-methyltransferase (rxn35283_c), EC 2.1.1.37
   DNA cytosine + S-Adenosyl-L-methionine <=> DNA 5-methylcytosine + S-Adenosyl-homocysteine + H+  (cytosol)
   Genes: ank:AnaeK_3948

4. (R)-2-hydroxyacid:NAD+ oxidoreductase (rxn04934_c), EC 1.1.1.272, 1.1.1.337
   (2R)-3-Sulfolactate + NAD <=> NADH + H+ + 3-Sulfopyruvate  (cytosol)
   Genes: rpn:H374_6970

5. L-Cysteate:2-oxoglutarate aminotransferase (rxn33740_c), EC 2.6.1.1
   L-Cysteate + 2-Oxoglutarate <=> 3-Sulfopyruvate + L-Glutamate  (cytosol)
   Genes: rpr:RP091

6. 3-Sulfino-L-Alanine:2-Oxoglutarate Aminotransferase (rxn33295_c), EC 2.6.1.1
   3-Sulfinoalanine + 2-Oxoglutarate <=> 3-Sulfinopyruvate + L-Glutamate  (cytosol)
   Genes: rpr:RP091

7. CGT (rxn34671_c), EC 2.6.1.1, 2.6.1.3
   Mercaptopyruvate + L-Glutamate <=> 2-Oxoglutarate + L-Cysteine  (cytosol)
   Genes: rpr:RP091

Genes: rpr:RP091, daa:AKL17_2636, rpn:H374_6970, ank:AnaeK_3948, rpn:H374_2690, rpo:MA1_03760